# Microbial metabolism in diverse environments - Micromonospora ureilytica DB10_83
KEGG pathway mue01120
Organism: Micromonospora ureilytica DB10_83 (Prokaryotes > Bacteria > Actinomycetota > Micromonosporales)
Genes are placed on KEGG's reference pathway by orthology. The organism may not use every step.
Only part of this genome's gene assignments is listed here.
Class: Pathway map

## Pentose phosphate pathway, oxidative phase, glucose-6P => ribulose-5P (module M00006, partly present)
(1) beta-D-Glucose 6-phosphate <=> D-Glucono-1,5-lactone 6-phosphate. Reaction R02736 or R10907.
(2) D-Glucono-1,5-lactone 6-phosphate <=> 6-Phospho-D-gluconate. Reaction R02035.
(3) 6-Phospho-D-gluconate <=> D-Ribulose 5-phosphate. 6-Phospho-D-gluconate + NADP+ <=> D-Ribulose 5-phosphate + CO2 + NADPH + H+ (R01528, EC 1.1.1.44). Catalysed by 6-phosphogluconate dehydrogenase: gnd (ACSTAZ_00015), gndA (ACSTAZ_27705). Alternatively: 6-Phospho-D-gluconate + NAD+ <=> D-Ribulose 5-phosphate + CO2 + NADH + H+ (R10221, EC 1.1.1.343). Catalysed by 6-phosphogluconate dehydrogenase: gnd, gndA.

## Further reactions
- Succinate <=> Succinyl-CoA. ATP + Succinate + CoA <=> ADP + Orthophosphate + Succinyl-CoA (R00405, EC 6.2.1.5). Catalysed by succinyl-CoA synthetase alpha subunit: sucD (ACSTAZ_30430); succinyl-CoA synthetase beta subunit: sucC (ACSTAZ_30435).
- D-Glyceraldehyde 3-phosphate <=> Glycerone phosphate (R01015, EC 5.3.1.1). Catalysed by triosephosphate isomerase (TIM): tpiA (ACSTAZ_25005).
- Acetate <=> Acetyl-CoA. ATP + Acetate + CoA <=> AMP + Diphosphate + Acetyl-CoA (R00235, EC 6.2.1.1). Catalysed by acetyl-CoA synthetase: acs (ACSTAZ_01930).
- (2S)-Lactyl-2-diphospho-5'-guanosine + 7,8-Didemethyl-8-hydroxy-5-deazariboflavin <=> Coenzyme F420-0. 7,8-Didemethyl-8-hydroxy-5-deazariboflavin + (2S)-Lactyl-2-diphospho-5'-guanosine <=> Coenzyme F420-0 + GMP (R09398, EC 2.7.8.28). Catalysed by LPPG:FO 2-phospho-L-lactate transferase: cofD (ACSTAZ_04640).
- Sulfate <=> Adenylyl sulfate. ATP + Sulfate <=> Diphosphate + Adenylyl sulfate (R00529, EC 2.7.7.4). Catalysed by sulfate adenylyltransferase subunit 2: cysD (ACSTAZ_03735).
- Pyruvate <=> Phosphoenolpyruvate. ATP + Pyruvate <=> ADP + Phosphoenolpyruvate (R00200, EC 2.7.1.40). Catalysed by pyruvate kinase: pyk (ACSTAZ_25345).
- Enolpyruvoyl-2-diphospho-5'-guanosine + 7,8-Didemethyl-8-hydroxy-5-deazariboflavin <=> Dehydro coenzyme F420-0. Enolpyruvoyl-2-diphospho-5'-guanosine + 7,8-Didemethyl-8-hydroxy-5-deazariboflavin <=> GMP + Dehydro coenzyme F420-0 (R12648, EC 2.7.8.28). Catalysed by LPPG:FO 2-phospho-L-lactate transferase: cofD.
- Pyruvate <=> Acetyl-CoA. Pyruvate + CoA + NAD+ <=> Acetyl-CoA + CO2 + NADH + H+ (R00209, EC 1.2.1.104). Catalysed by dihydrolipoyl dehydrogenase: lpdA (ACSTAZ_26310).
- 2-Oxoglutarate <=> Succinyl-CoA. 2-Oxoglutarate + CoA + NAD+ <=> Succinyl-CoA + CO2 + NADH + H+ (R08549, EC 1.2.1.105). Catalysed by dihydrolipoyl dehydrogenase: lpdA.
- L-Glutamate <=> L-Glutamyl-tRNA(Glu). tRNA(Glu) + L-Glutamate + ATP <=> L-Glutamyl-tRNA(Glu) + Diphosphate + AMP (R05578, EC 6.1.1.17). Catalysed by glutamyl-tRNA synthetase: gltX (ACSTAZ_26835).
- Acrylic acid <=> Propenoyl-CoA. Acetyl-CoA + Acrylic acid <=> Acetate + Propenoyl-CoA (R05509, EC 2.8.3.12). Catalysed by glutaconate CoA-transferase, subunit A: ACSTAZ_21320.
- D-Glucose 1-phosphate <=> alpha-D-Glucose 6-phosphate (R00959, EC 5.4.2.2). Catalysed by phosphoglucomutase: pgm (ACSTAZ_10185).
- LL-2,6-Diaminoheptanedioate <=> meso-2,6-Diaminoheptanedioate (R02735, EC 5.1.1.7). Catalysed by diaminopimelate epimerase: dapF (ACSTAZ_07670).
- 2,3,4,5-Tetrahydrodipicolinate <=> (2S,4S)-4-Hydroxy-2,3,4,5-tetrahydrodipicolinate. 2,3,4,5-Tetrahydrodipicolinate + NAD+ + H2O <=> (2S,4S)-4-Hydroxy-2,3,4,5-tetrahydrodipicolinate + NADH + H+ (R04198, EC 1.17.1.8). Catalysed by 4-hydroxy-tetrahydrodipicolinate reductase: dapB (ACSTAZ_07275).
- 2,3,4,5-Tetrahydrodipicolinate <=> (2S,4S)-4-Hydroxy-2,3,4,5-tetrahydrodipicolinate. 2,3,4,5-Tetrahydrodipicolinate + NADP+ + H2O <=> (2S,4S)-4-Hydroxy-2,3,4,5-tetrahydrodipicolinate + NADPH + H+ (R04199, EC 1.17.1.8). Catalysed by 4-hydroxy-tetrahydrodipicolinate reductase: dapB.
- 2,3,4,5-Tetrahydrodipicolinate <=> N-Succinyl-2-L-amino-6-oxoheptanedioate. Succinyl-CoA + 2,3,4,5-Tetrahydrodipicolinate + H2O <=> CoA + N-Succinyl-2-L-amino-6-oxoheptanedioate (R04365, EC 2.3.1.117). Catalysed by 2,3,4,5-tetrahydropyridine-2,6-dicarboxylate N-succinyltransferase: dapD (ACSTAZ_29985).
